Alanine, aspartate and glutamate metabolism in Lactobacillus crispatus
Subsystem of Lactobacillus crispatus MV-3A-US (Tjmoutinho/Lactobacillus), a genome-scale metabolic model of Lactobacillus crispatus. It holds 8 reactions and 7 genes.
The model file names no subsystems; reactions are grouped by the subsystem or pathway that their identifiers have in BiGG, VMH, KEGG or MetaCyc, so a group may be only a fragment of its pathway.

- H2O + NADP + 4-Oxobutanoate → NADPH + Succinate + 2 H+ in the cytosol. Succinate-semialdehyde:NADP+ oxidoreductase (EC 1.2.1.16, 1.2.1.79), encoded by 575597_._3_._peg_._2162.
- H2O + N-Acetyl-L-aspartate ⇌ Acetate + L-Aspartate in the cytosol. N-Acetyl-L-aspartate amidohydrolase (EC 3.5.1.15), encoded by 575597_._3_._peg_._688.
- H2O + ATP + L-Aspartate + L-Glutamine → PPi + AMP + L-Glutamate + 2 H+ + L-Asparagine in the cytosol. L-aspartate:L-glutamine amido-ligase (AMP-forming) (EC 6.3.5.4), encoded by 575597_._3_._peg_._1989.
- ATP + NH3 + L-Glutamate → ADP + Phosphate + L-Glutamine + H+ in the cytosol. L-Glutamate:ammonia ligase (ADP-forming) (EC 6.3.1.2), encoded by 575597_._3_._peg_._1640.
- 2-Oxoglutarate + L-Aspartate ⇌ L-Glutamate + Oxaloacetate in the cytosol. L-Aspartate:2-oxoglutarate aminotransferase (EC 2.6.1.1), encoded by 575597_._3_._peg_._197.
- ATP + NH3 + L-Aspartate → PPi + AMP + 2 H+ + L-Asparagine in the cytosol. L-Aspartate:ammonia ligase (AMP-forming) (EC 6.3.1.1, 6.3.5.4), encoded by 575597_._3_._peg_._626.
- H2O + NAD + 4-Oxobutanoate → NADH + Succinate + 2 H+ in the cytosol. Succinate-semialdehyde:NAD+ oxidoreductase (EC 1.2.1.16, 1.2.1.24), encoded by 575597_._3_._peg_._2162.
- H2O + 2 ATP + CO2 + NH3 ⇌ 2 ADP + Phosphate + 3 H+ + Carbamoylphosphate in the cytosol. Carbon-dioxide:ammonia ligase (ADP-forming,carbamate-phosphorylating) (EC 6.3.4.16, 6.3.4.16-), encoded by 575597_._3_._peg_._1550.